AGORA2 Escherichia coli O157 H7 str H093800014: Arginine and proline metabolism
Organism: Escherichia coli O157 H7 str H093800014
36 reactions and 36 genes.

reaction | equation | compartment | EC | gene rule | PMID
5DOAN: 5-deoxyadenosine nuclosidase | 5-Deoxyadenosine + H2O -> 5-deoxyribose + Adenine | cytosol | - | - | -
ACONMT: Trans-aconitate methyltransferase | trans-Aconitate + S-Adenosyl-L-methionine -> E-3-carboxy-2-pentenedioate 6-methyl ester + S-Adenosyl-L-homocysteine | cytosol | 2.1.1.144 | QZ19_RS17515 | -
ACOTA: acetylornithine transaminase | N(2)-acetyl-L-ornithine + 2-Oxoglutarate <-> 2-acetamido-5-oxopentanoate + L-glutamate | cytosol | 2.6.1.11 | 1240385.3.4584_7.peg | -
GLU5K: glutamate 5-kinase | ATP + L-glutamate -> ADP + L-Glutamate 5-phosphate | cytosol | 2.7.2.11 | 1240385.3.3196.peg | -
G5SDr: Glutamate-5-semialdehyde dehydrogenase, reversible | L-Glutamate 5-phosphate + H+ + NADPH <-> L-Glutamate 5-semialdehyde + NADP+ + phosphate | cytosol | 1.2.1.41 | 1240385.3.3197.peg | -
ORNTAC: ornithine transacetylase | N(2)-acetyl-L-ornithine + L-glutamate <-> N-acetyl-L-glutamate(2-) + Ornithine | cytosol | 2.3.1.35 | 1240385.3.4583.peg | -
ACGK: acetylglutamate kinase | N-acetyl-L-glutamate(2-) + ATP -> N-acetyl-L-gamma-glutamyl phosphate(3-) + ADP | cytosol | 2.7.2.8 | QZ19_RS22805 | -
ADMDC: Adenosylmethionine Decarboxylase | S-Adenosyl-L-methionine + H+ -> S-Adenosylmethioninamine + CO2 | cytosol | 4.1.1.50 | QZ19_RS01130 | -
ALPHNH: allophanate hydrolase | Allophanate + H2O + 3 H+ -> 2 CO2 + 2 Ammonium | cytosol | 3.5.1.54 | QZ19_RS20015 and QZ19_RS20020 | -
AMID: amidase | 4-Guanidinobutanamide + H2O -> 4-Guanidinobutanoate + Ammonium | cytosol | 3.5.1.4 | QZ19_RS15775 | -
AMID2: amidase | H2O + 2-Phenylacetamide -> Ammonium + phenylacetate | cytosol | 3.5.1.4 | QZ19_RS15775 | -
AMID4: amidase | Acetamide + H2O -> Acetate + Ammonium | cytosol | 3.5.1.4 | QZ19_RS15775 | -
AMID5: amidase | Acrylamide + H2O -> acrylate + Ammonium | cytosol | 3.5.1.4 | QZ19_RS15775 | -
ARGDC: arginine decarboxylase | L-arginine + H+ -> agmatinium(2+) + CO2 | cytosol | 4.1.1.19 | QZ19_RS03425 or QZ19_RS19030 | -
AGMT: agmatinase | agmatinium(2+) + H2O -> Putrescine + Urea | cytosol | 3.5.3.11 | QZ19_RS19020 | -
PTRCTA: Putrescine Transaminase | 2-Oxoglutarate + Putrescine -> 4-Aminobutanal + L-glutamate | cytosol | 2.6.1.29 | QZ19_RS17135 | -
UREA: urease | H2O + 2 H+ + Urea -> CO2 + 2 Ammonium | cytosol | 3.5.1.5 | (QZ19_RS22400 and QZ19_RS22405 and QZ19_RS22410) or (QZ19_RS22420 and QZ19_RS22395 and QZ19_RS22415 and QZ19_RS22425) | -
AST: Arginine succinyltransferase | L-arginine + Succinyl-CoA -> CoA + H+ + N2-Succinyl-L-arginine | cytosol | 2.3.1.109 | QZ19_RS12935 | -
SADH: Succinylarginine dihydrolase | 2 H2O + 2 H+ + N2-Succinyl-L-arginine -> CO2 + 2 Ammonium + N2-Succinyl-L-ornithine | cytosol | 2.6.1.69 | QZ19_RS12945 | -
SOTA: Succinylornithine transaminase | 2-Oxoglutarate + N2-Succinyl-L-ornithine -> L-glutamate + N2-Succinyl-L-glutamate 5-semialdehyde | cytosol | 2.6.1.81 | QZ19_RS12930 | -
SGSAD: Succinylglutamic semialdehyde dehydrogenase | H2O + NAD+ + N2-Succinyl-L-glutamate 5-semialdehyde -> 2 H+ + NADH + N2-Succinyl-L-glutamate | cytosol | 1.2.1.71 | QZ19_RS12940 | -
SGDS: Succinylglutamate desuccinylase | H2O + N2-Succinyl-L-glutamate -> L-glutamate + Succinate | cytosol | 3.5.1.96 | QZ19_RS12950 | -
CBMK: Carbamate kinase | ATP + CO2 + Ammonium -> ADP + Carbamoyl phosphate + 2 H+ | cytosol | - | QZ19_RS04575 or QZ19_RS22245 | -
EHGLAT: L-Erythro-4-Hydroxyglutamate:2-Oxoglutarate Aminotransferase | 2-Oxoglutarate + erythro-4-hydroxy-L-glutamate(1-) -> 4-hydroxy-2-oxoglutarate(2-) + L-glutamate | cytosol | 2.6.1.1 | QZ19_RS09015 | -
DDPGA: 2-dehydro-3-deoxy-phosphogluconate aldolase | 4-hydroxy-2-oxoglutarate(2-) <-> glyoxylate + Pyruvate | cytosol | 4.1.2.14 | QZ19_RS12355 and QZ19_RS12355 | -
GGGABADr: gamma-glutamyl-gamma aminobutyric acid dehydrogenase | gamma-glutamyl-gamma-butyraldehyde + H2O + NADP+ <-> gamma-glutamyl-gamma aminobutyric acid + 2 H+ + NADPH | cytosol | 1.2.1.- | QZ19_RS10580 | -
GGGABARr: Gamma-glutamyl-gamma aminobutyric acid dehydrogenase, NAD | gamma-glutamyl-gamma-butyraldehyde + H2O + NAD+ <-> gamma-glutamyl-gamma aminobutyric acid + 2 H+ + NADH | cytosol | 1.2.1.- | QZ19_RS10580 | -
MTAN: methylthioadenosine nucleosidase | 5-Methylthioadenosine + H2O -> 5-Methylthio-D-ribose + Adenine | cytosol | 3.2.2.16 | QZ19_RS01330 and QZ19_RS01330 | -
P5CRyr: L-ProlineNADP+ 5-oxidoreductase | NADP+ + L-proline <-> 1-Pyrroline-5-carboxylate + 2 H+ + NADPH | cytosol | 1.5.1.2 | QZ19_RS04915 | -
PRO1x: L-ProlineNAD+ 5-Oxidoreductase | NAD+ + L-proline -> 1-Pyrroline-5-carboxylate + 2 H+ + NADH | cytosol | 1.5.1.2, 1.5.99.8 | QZ19_RS04915 | -
PROD2: Proline Dehydrogenase | FAD + L-proline -> 1-Pyrroline-5-carboxylate + FADH2 + H+ | cytosol | 1.5.-.-, 1.5.99.8 | QZ19_RS16410 | -
PROD3: Proline dehydrogenase (trans-4-Hydroxy-L-proline) | trans-4-hydroxy-L-proline + FAD <-> L-1-Pyrroline-3-hydroxy-5-carboxylate + FADH2 + H+ | cytosol | 1.5.99.8 | QZ19_RS16410 | -
GSPMDA: Glutathionylspermidine amidase | Glutathionylspermidine + H2O -> Reduced glutathione + Spermidine | cytosol | 3.5.1.78 | QZ19_RS16705 | -
GSPMDS: Glutathionylspermidine synthetase | ATP + Reduced glutathione + Spermidine -> ADP + Glutathionylspermidine + H+ + phosphate | cytosol | 6.3.1.8 | QZ19_RS16705 | -
SPMDAT1: Spermidine acetyltransferase | Acetyl-CoA + Spermidine -> N(1)-acetylspermidinium(2+) + CoA + H+ | cytosol | 2.3.1.57 | QZ19_RS21750 | -
SPMDAT2: Spermidine acetyltransferase (N8) | Acetyl-CoA + Spermidine -> CoA + H+ + N(8)-acetylspermidinium(2+) | cytosol | 2.3.1.57, 2.6.1.29 | QZ19_RS21750 | -